One subsystem of metaCycRxns (SysBioChalmers/RAVEN), a genome-scale metabolic model of an organism or community that the file does not name: 5 reactions.

1. 4-nitrophenol,NADH:oxygen oxidoreductase (2-hydroxylating), EC 1.14.13.29
   NADH + O2 + PNP + 2 H+ → 4-Nitrocatechol + NAD + H2O

2. 4-nitrocatechol monooxygenase, EC 1.14.13.166
   4-Nitrocatechol + NADH-P-OR-NOP + O2 → Hydroxybenzoquinone + NAD(P)+ + Nitrite + H+ + H2O

3. 1,2,4-trihydroxybenzene:NAD oxidoreductase, EC 1.6.5.7
   Hydroxybenzoquinone + NADH + 2 H+ → Hydroxyquinol + NAD

4. Benzene-1,2,4-triol:oxygen 1,2-oxidoreductase (decyclizing), EC 1.13.11.37
   Hydroxyquinol + O2 → Maleylacetate + 2 H+

5. 3-oxoadipate:NAD+ oxidoreductase, EC 1.3.1.32
   Maleylacetate + NADH-P-OR-NOP + H+ → 3-Oxoadipate + NAD(P)+

Subsystem: 4-nitrophenol degradation II